Drug metabolism in Staphylococcus aureus M1533
Subsystem of AGORA2 Staphylococcus aureus M1533, a genome-scale metabolic model of Staphylococcus aureus M1533, version 2.01. It holds 4 reactions and 3 genes.

1. 5-aminosalicylic acid acetylation (AC5ASAe)
   5-Aminosalicylic Acid (Mesalamine) [extracellular space] + Acetyl-CoA [cytosol] -> N-Acetyl-5-Aminosalicylic Acid [extracellular space] + CoA [cytosol]
   Genes: 1158501.3.2166_49.peg

2. Glycerone Phosphate Phosphohydrolase (Fostamatinib) (ALKP_R788e)
   O2 [extracellular space] + R788 (Fostamatinib) [extracellular space] -> CO2 [extracellular space] + H+ [cytosol] + phosphate [cytosol] + R406 [extracellular space]
   Genes: 1158501.3.2095.peg

3. Cytidine Deaminase (Gemcitabine) (DFDCYTDD)
   Gemcitabine + H2O + H+ -> 2,2-Difluorodeoxyuridine + Ammonium  (cytosol)
   Genes: 1158501.3.1068.peg

4. 5-aminosalicylic acid acetylation (ISNZDAe)
   Acetyl-CoA [cytosol] + Isoniazid [extracellular space] <-> N-Acetylisoniazid [extracellular space] + CoA [cytosol]
   Genes: 1158501.3.2166_49.peg